Lysine degradation in an organism or community that the file does not name
Subsystem of P1_A2 (Mvgnu/glyclact), a genome-scale metabolic model of an organism or community that the file does not name. It holds 5 reactions.
The model file names no subsystems; reactions are grouped by the subsystem or pathway that their identifiers have in BiGG, VMH, KEGG or MetaCyc, so a group may be only a fragment of its pathway.

1. DH36M
   (3S)-3,6-Diaminohexanoate => (3S,5S)-3,5-diaminohexanoate + H+  (cytosol)

2. DH35O
   (3S,5S)-3,5-diaminohexanoate + H2O + NAD+ => (S)-5-amino-3-oxohexanoate + NADH + Ammonium  (cytosol)

3. A53C
   (S)-5-amino-3-oxohexanoate + Acetyl-CoA + 3 H+ => L-3-aminobutyryl-CoA + Acetoacetate  (cytosol)

4. AB3CL
   L-3-aminobutyryl-CoA + H+ => Crotonyl-CoA + Ammonium  (cytosol)

5. GCDH
   Glutaryl-CoA mitochondria <=> Crotonoyl-CoA + CO2 + H+  (cytosol)